Cardiolipin Biosynthesis CL(12:0/16:0/16:0/18:0) (SMP0006357, PW007155)

Organism: Saccharomyces cerevisiae
Category: Metabolic

Summary:
The biosynthesis of cardiolipin (CL) begins in the endoplasmic reticulum. Glycerone phosphate interacts with an NADPH resulting in the release of NADP and glycerol 3-phosphate. Glycerol 3-phosphate reacts with glycerol-3-phosphate O-acyltransferase resulting in the release of 1-acyl-sn-glycerol 3-phosphate (lysophosphatidic acid or LysoPA). The resulting compound reacts with an acyl-CoA via lysophosphatidate acyltransferase, resulting in the release of a phosphatidic acid (PA or 1,2-diacyl-sn-glycerol 3-phosphate). Phosphatidic acid is transported to the mitochondrial outer membrane. Once in, it gets transported into the mitochondrial inner membrane. The phosphatidic acid reacts with cytidine triphosphate through a phosphatidate cytidyltransferase resulting in the release of a CDP-diacylglycerol (CDP-DG). The resulting compound reacts with a glycerol 3-phosphate through a CDP-diacylglycerol-glycerol-3-phosphate 3-phosphatidyltransferase resulting in the release of cytidine monophosphate and phosphatidylglycerophosphate (PGP). PGP reacts with phosphatidylglycerophosphatase GEP4 resulting in the release of phosphatidylglycerol (PG). PG reacts with a CDP-DG through a cardiolipin synthase resulting in the release of CL and cytidine monophosphate. Cardiolipin remodelling begins with the removal of an acyl chain to form 1-monolysocardiolipin (1-MLCL) via the lipase Cld1p. This is followed by the enzyme Taz1p transferring an acyl chain from a phospholipid (e.g. phosphatidylcholine) to reform cardiolipin.

Reactions and transport:
1. Hydrogen Ion + Glycerone phosphate + NADPH => NADP + Glycerol 3-phosphate
2. (2E)-Hexadecenoyl-CoA + Glycerol 3-phosphate => Coenzyme A + 1-palmitoylglycerol 3-phosphate; enzyme: Glycerol-3-phosphate O-acyltransferase (GPT2, SCT1)
3. Palmityl-CoA + 1-palmitoylglycerol 3-phosphate => Coenzyme A + PA(12:0/16:0); enzyme: oleoyl-CoA: lysophosphatidate acyltransferase (LOA1, ALE1, TGL4, SLC1, TGL5)
4. Transport: PA(12:0/16:0) [Mitochondrial Outer Membrane] => PA(12:0/16:0) [Inner Membrane]; transporter: Ups1/Mdm35p heterodimer (UPS1, MDM35)
5. Transport: PA(12:0/16:0) [Endoplasmic Reticulum] => PA(12:0/16:0) [Mitochondrial Outer Membrane]; transporter: ERMES COMPLEX (MMM1, MDM12, MDM10, MDM34)
6. PA(12:0/16:0) + Cytidine triphosphate + Hydrogen Ion => CDP-DG(12:0/16:0) + Pyrophosphate; enzyme: Phosphatidate cytidylyltransferase (CDS1, TAM41); EC 2.7.7.41
7. CDP-DG(12:0/16:0) + Glycerol 3-phosphate => Cytidine monophosphate + PGP(16:0/16:0) + Hydrogen Ion; enzyme: CDP-diacylglycerol--glycerol-3-phosphate 3-phosphatidyltransferase (PGS1); EC 2.7.8.5
8. Water + PGP(16:0/16:0) => PG(16:0/16:0) + Phosphate; enzyme: Phosphatidylglycerophosphatase GEP4, mitochondrial (GEP4); EC 3.1.3.27
9. PG(16:0/16:0) + CDP-DG(16:0/18:0) => Cytidine monophosphate + Hydrogen Ion + CL(12:0/16:0/16:0/18:0); enzyme: Cardiolipin synthase (CMP-forming) (CRD1); EC 2.7.8.41
10. CL(12:0/16:0/16:0/18:0) => CL(12:0/16:0/16:0/18:0) (the change is not specified)
11. CL(12:0/16:0/16:0/18:0) => 1-MLCL(0:0/16:0/16:0/18:0); enzyme: lipase Cldp1 (CENPK1137D_3078)
12. 1-MLCL(0:0/16:0/16:0/18:0) => 2-MLCL(16:0/16:0/18:0/0:0)
13. 2-MLCL(16:0/16:0/18:0/0:0) => 2-MLCL(16:0/16:0/18:0/0:0) (the change is not specified)
14. 2-MLCL(16:0/16:0/18:0/0:0) => CL(12:0/16:0/16:0/18:0); enzyme: transacylase Taz1p (CENPK1137D_1833)

Proteins:
Glycerol-3-phosphate O-acyltransferase 2 (GPT2, P36148); Glycerol-3-phosphate O-acyltransferase 1 (SCT1, P32784); acyl-CoA:lyso-phospholipid acyltransferase (ALE1, Q08548); Probable 1-acyl-sn-glycerol-3-phosphate acyltransferase (SLC1, P33333); Lipase 4 (TGL4, P36165); Lysophosphatidic acid:oleoyl-CoA acyltransferase 1 (LOA1, Q06508); Lipase 5 (TGL5, Q12043); CDP-diacylglycerol--glycerol-3-phosphate 3-phosphatidyltransferase (PGS1, P25578); Phosphatidate cytidylyltransferase, mitochondrial (TAM41, P53230); Phosphatidylglycerophosphatase GEP4, mitochondrial (GEP4, P38812); Protein UPS1, mitochondrial (UPS1, Q05776); Mitochondrial distribution and morphology protein 34 (MDM34, P53083); Phosphatidate cytidylyltransferase (CDS1, P38221); Mitochondrial distribution and morphology protein 35 (MDM35, O60200); Maintenance of mitochondrial morphology protein 1 (MMM1, P41800); Mitochondrial distribution and morphology protein 10 (MDM10, P18409); Mitochondrial distribution and morphology protein 12 (MDM12, Q92328); Cardiolipin synthase (CMP-forming) (CRD1, Q07560); lipase Cldp1 (CENPK1137D_3078, N1P9W4); transacylase Taz1p (CENPK1137D_1833, N1NWI7)

Metabolites:
(2E)-Hexadecenoyl-CoA; 1-MLCL(0:0/16:0/16:0/18:0); 1-palmitoylglycerol 3-phosphate; 2-MLCL(16:0/16:0/18:0/0:0); CDP-DG(12:0/16:0); CDP-DG(16:0/18:0); CL(12:0/16:0/16:0/18:0); Coenzyme A; Cytidine monophosphate; Cytidine triphosphate; Glycerol 3-phosphate; Glycerone phosphate; Hydrogen Ion; NADP; NADPH; PA(12:0/16:0); PG(16:0/16:0); PGP(16:0/16:0); Palmityl-CoA; Phosphate; Pyrophosphate; Water